One subsystem of 2702.173 (emmamglass/bacterialvaginosis_interactions), a genome-scale metabolic model of Gardnerella vaginalis: 4 reactions and 6 genes.
The model file names no subsystems; reactions are grouped by the subsystem or pathway that their identifiers have in BiGG, VMH, KEGG or MetaCyc, so a group may be only a fragment of its pathway.
The model names genes by KEGG entries, such as gwc:GWCH70_0704. These are probably homologs, not this organism's own genes.

reaction | equation | compartment | EC | gene rule | PMID
Sucrose Alpha-Glucohydrolase | Sucrose + H2O <-> D-Fructose + ALPHA-D-GLUCOSE | cytosol | 3.2.1.10, 3.2.1.20, 3.2.1.26 | gwc:GWCH70_0704 or gva:HMPREF0424_1332 | -
Lactose galactohydrolase | beta-Lactose + H2O <-> beta D-Galactose + ALPHA-D-GLUCOSE | cytosol | 3.2.1.108 | bbf:BBB_0459 | -
4-epimerase | UDP-glucose <-> UDP-galactose | cytosol | 5.1.3.2 | gva:HMPREF0424_1119 | -
UDP-D-galactopyranose furanomutase | UDP-galactose <-> UDP-D-galacto-1,4-furanose | cytosol | 5.4.99.9 | gva:HMPREF0424_1179 or lacy:A4V08_23345 | -

Subsystem: Galactose metabolism